# Biosynthesis of secondary metabolites - Ketogulonicigenium vulgare Y25 (part 2 of 2)
KEGG pathway kvu01110
Organism: Ketogulonicigenium vulgare Y25 (Prokaryotes > Bacteria > Alphaproteobacteria > Ketogulonicigenium)
Genes are placed on KEGG's reference pathway by orthology. The organism may not use every step.

## Further reactions
- trans,trans-Farnesyl diphosphate <=> di-trans,poly-cis-Undecaprenyl diphosphate. trans,trans-Farnesyl diphosphate + 8 Isopentenyl diphosphate <=> di-trans,poly-cis-Undecaprenyl diphosphate + 8 Diphosphate (R06447, EC 2.5.1.31). Catalysed by undecaprenyl diphosphate synthase: EIO_1568.
- trans,trans-Farnesyl diphosphate <=> all-trans-Octaprenyl diphosphate. trans,trans-Farnesyl diphosphate + 5 Isopentenyl diphosphate <=> all-trans-Octaprenyl diphosphate + 5 Diphosphate (R09248, EC 2.5.1.90). Catalysed by octaprenyl-diphosphate synthase: EIO_0565.
- Acyl-carrier protein + Malonyl-CoA <=> Malonyl-[acyl-carrier protein]. Malonyl-CoA + Acyl-carrier protein <=> CoA + Malonyl-[acyl-carrier protein] (R01626, EC 2.3.1.39). Catalysed by [acyl-carrier-protein] S-malonyltransferase: EIO_1140.
- Acetyl-CoA <=> Malonyl-CoA. ATP + Acetyl-CoA + HCO3- <=> ADP + Orthophosphate + Malonyl-CoA (R00742, EC 6.4.1.2). Catalysed by acetyl-CoA carboxylase, biotin carboxylase subunit: EIO_1886; acetyl-CoA carboxylase carboxyl transferase subunit alpha: EIO_0585; acetyl-CoA carboxylase carboxyl transferase subunit beta: EIO_0483; acetyl-CoA carboxylase biotin carboxyl carrier protein: EIO_1750, EIO_1887; acetyl-CoA/propionyl-CoA/long-chain acyl-CoA carboxylase, biotin carboxylase, biotin carboxyl carrier protein: EIO_2526.
- Acetaldehyde <=> Acetate. Acetaldehyde + NAD+ + H2O <=> Acetate + NADH + H+ (R00710, EC 1.2.1.3). Catalysed by aldehyde dehydrogenase (NAD+): ald (EIO_2321), EIO_2382.
- Acetate <=> Acetyl-CoA. ATP + Acetate + CoA <=> AMP + Diphosphate + Acetyl-CoA (R00235, EC 6.2.1.1). Catalysed by acetyl-CoA synthetase: EIO_0385, EIO_0386.
- cis-beta-D-Glucosyl-2-hydroxycinnamate <=> cis-2-Hydroxycinnamate. cis-beta-D-Glucosyl-2-hydroxycinnamate + H2O <=> cis-2-Hydroxycinnamate + D-Glucose (R04998, EC 3.2.1.21). Catalysed by beta-glucosidase: EIO_0664, EIO_1445; beta-glucosidase: EIO_1873.
- Malonyl-CoA <=> Dodecanoyl-[acyl-carrier protein]. Malonyl-CoA + Acetyl-CoA <=> Dodecanoyl-[acyl-carrier protein] (R11671). Catalysed by 3-oxoacyl-[acyl-carrier protein] reductase: EIO_1141, EIO_1845, EIO_2624; enoyl-[acyl-carrier protein] reductase I: EIO_0102, EIO_1110; [acyl-carrier-protein] S-malonyltransferase: EIO_1140.
- L-Aspartate <=> Oxaloacetate. L-Aspartate + 2-Oxoglutarate <=> Oxaloacetate + L-Glutamate (R00355, EC 2.6.1.1). Catalysed by aspartate aminotransferase: EIO_1187, EIO_1890; aspartate aminotransferase: amt-2.
- Oxaloacetate <=> Phosphoenolpyruvate. ATP + Oxaloacetate <=> ADP + Phosphoenolpyruvate + CO2 (R00341, EC 4.1.1.49). Catalysed by phosphoenolpyruvate carboxykinase (ATP): EIO_0221.
- Pyruvate <=> Phosphoenolpyruvate. ATP + Pyruvate <=> ADP + Phosphoenolpyruvate (R00200, EC 2.7.1.40). Catalysed by pyruvate kinase: EIO_0203.
- Pyruvate <=> Acetyl-CoA. Pyruvate + CoA + NAD+ <=> Acetyl-CoA + CO2 + NADH + H+ (R00209, EC 1.2.1.104). Catalysed by pyruvate dehydrogenase E1 component subunit alpha: EIO_1169; pyruvate dehydrogenase E1 component subunit beta: pdhB (EIO_1168); dihydrolipoyl dehydrogenase: EIO_0111, EIO_0414; pyruvate dehydrogenase E2 component (dihydrolipoyllysine-residue acetyltransferase): EIO_1167.
- Sinapyl alcohol <=> Syringyl lignin (R03919, EC 1.11.1.21). Catalysed by catalase-peroxidase: EIO_2293.
- Dopamine <=> 3,4-Dihydroxyphenylacetaldehyde. Dopamine + H2O + Oxygen <=> 3,4-Dihydroxyphenylacetaldehyde + Ammonia + Hydrogen peroxide (R04300, EC 1.4.3.4). Catalysed by monoamine oxidase: EIO_2949.
- L-Tyrosine <=> 3-(4-Hydroxyphenyl)pyruvate. L-Tyrosine + 2-Oxoglutarate <=> 3-(4-Hydroxyphenyl)pyruvate + L-Glutamate (R00734, EC 2.6.1.1, 2.6.1.9). Catalysed by aspartate aminotransferase: EIO_1187, EIO_1890; aspartate aminotransferase: amt-2; histidinol-phosphate aminotransferase: hisC, EIO_2209.
- Coniferyl alcohol <=> Guaiacyl lignin (R02596, EC 1.11.1.21). Catalysed by catalase-peroxidase: EIO_2293.
- 4-Coumaryl alcohol <=> p-Hydroxyphenyl lignin (R04007, EC 1.11.1.21). Catalysed by catalase-peroxidase: EIO_2293.
- Dimethylallyl diphosphate <=> tRNA containing 6-isopentenyladenosine. Dimethylallyl diphosphate + tRNA adenine <=> Diphosphate + tRNA containing 6-isopentenyladenosine (R01122, EC 2.5.1.75). Catalysed by tRNA dimethylallyltransferase: EIO_1088.
- Menaquinone <=> Menaquinol. Menaquinone + H+ + NADH <=> Menaquinol + NAD+ (R02964, EC 1.6.5.2). Catalysed by NAD(P)H dehydrogenase (quinone): EIO_2066; NAD(P)H dehydrogenase (quinone): ytfG (EIO_2869).
- 2,3-Dihydroxybenzoate <=> Enterochelin. 6 ATP + 3 2,3-Dihydroxybenzoate + 3 L-Serine <=> Enterochelin + 6 AMP + 6 Diphosphate (R07644, EC 6.3.2.14). Catalysed by L-serine---[L-seryl-carrier protein] ligase: EIO_1848.
- Phylloquinol <=> Phylloquinone. Phylloquinone + NADH + H+ <=> Phylloquinol + NAD+ (R03816, EC 1.6.5.2). Catalysed by NAD(P)H dehydrogenase (quinone): EIO_2066; NAD(P)H dehydrogenase (quinone): ytfG.
- Diacetyl <=> (S)-Acetoin. Diacetyl + NADH + H+ <=> (S)-Acetoin + NAD+ (R09078, EC 1.1.1.304). Catalysed by meso-butanediol dehydrogenase / (S,S)-butanediol dehydrogenase / diacetyl reductase: EIO_1668.
- 2-Oxoglutarate <=> Succinyl-CoA. 2-Oxoglutarate + CoA + NAD+ <=> Succinyl-CoA + CO2 + NADH + H+ (R08549, EC 1.2.1.105). Catalysed by 2-oxoglutarate dehydrogenase E1 component: EIO_0115; dihydrolipoyl dehydrogenase: EIO_0111, EIO_0414; 2-oxoglutarate dehydrogenase E2 component (dihydrolipoamide succinyltransferase): EIO_0113.
- L-Glutamate <=> 2-Oxoglutarate. 2 L-Glutamate + NADP+ <=> L-Glutamine + 2-Oxoglutarate + NADPH + H+ (R00114, EC 1.4.1.13). Catalysed by glutamate synthase (NADPH) large chain: EIO_2430, EIO_3068; glutamate synthase (NADPH) small chain: EIO_2432.
- L-Glutamate <=> L-Glutamyl 5-phosphate. ATP + L-Glutamate <=> ADP + L-Glutamyl 5-phosphate (R00239, EC 2.7.2.11). Catalysed by glutamate 5-kinase: proB (EIO_0422).
- L-Glutamate <=> N-Acetyl-L-glutamate. Acetyl-CoA + L-Glutamate <=> CoA + N-Acetyl-L-glutamate (R00259, EC 2.3.1.1). Catalysed by glutamate N-acetyltransferase / amino-acid N-acetyltransferase: argJ (EIO_2708).
- Uroporphyrinogen I <=> Coproporphyrinogen I. Uroporphyrinogen I <=> Coproporphyrinogen I + 4 CO2 (R04972, EC 4.1.1.37). Catalysed by uroporphyrinogen decarboxylase: hemE.
- Coproporphyrinogen III <=> Coproporphyrin III. Coproporphyrinogen III + 3 Oxygen <=> Coproporphyrin III + 3 Hydrogen peroxide (R04178, EC 1.3.3.15). Catalysed by protoporphyrinogen/coproporphyrinogen III oxidase: EIO_0541.
- Heme <=> Heme O. Heme + H2O + trans,trans-Farnesyl diphosphate <=> Heme O + Diphosphate (R07411, EC 2.5.1.141). Catalysed by heme o synthase: EIO_0768, cyoE (EIO_0769).
- Heme O <=> Heme A. Heme O + H2O + 2 Acceptor <=> Heme A + 2 Reduced acceptor (R07412, EC 1.17.99.9). Catalysed by heme a synthase: EIO_1697.
- Heme <=> Biliverdin-IX-delta. Heme + 3 Reduced acceptor + 3 Oxygen <=> Biliverdin-IX-delta + CO + Fe2+ + 3 Acceptor + 3 H2O (R11816, EC 1.14.99.58). Catalysed by heme oxygenase (biliverdin-IX-beta and delta-forming): EIO_2653.
- 3-Phospho-D-glycerate <=> 3-Phospho-D-glyceroyl phosphate. ATP + 3-Phospho-D-glycerate <=> ADP + 3-Phospho-D-glyceroyl phosphate (R01512, EC 2.7.2.3). Catalysed by phosphoglycerate kinase: pgk (EIO_1172).
- 3-Phospho-D-glycerate <=> 3-Phosphonooxypyruvate. 3-Phospho-D-glycerate + NAD+ <=> 3-Phosphonooxypyruvate + NADH + H+ (R01513, EC 1.1.1.95). Catalysed by D-3-phosphoglycerate dehydrogenase / 2-oxoglutarate reductase: EIO_0005, serA (EIO_2961).
- L-Serine <=> Pyruvate. L-Serine <=> Pyruvate + Ammonia (R00220, EC 4.3.1.19). Catalysed by threonine dehydratase: EIO_0101, EIO_2737.
- L-Serine <=> O-Phospho-L-serine. O-Phospho-L-serine + H2O <=> L-Serine + Orthophosphate (R00582, EC 3.1.3.3). Catalysed by phosphoserine phosphatase: EIO_2866.
- O-Phospho-L-serine <=> 3-Phosphonooxypyruvate. O-Phospho-L-serine + 2-Oxoglutarate <=> 3-Phosphonooxypyruvate + L-Glutamate (R04173, EC 2.6.1.52). Catalysed by phosphoserine aminotransferase: EIO_0004.
- L-Cystathionine <=> L-Homocysteine. L-Cystathionine + H2O <=> L-Homocysteine + Ammonia + Pyruvate (R01286, EC 4.4.1.13). Catalysed by cysteine-S-conjugate beta-lyase: EIO_0617, EIO_1794.
- L-Homocysteine <=> L-Methionine. 5-Methyltetrahydrofolate + L-Homocysteine <=> Tetrahydrofolate + L-Methionine (R00946, EC 2.1.1.13). Catalysed by 5-methyltetrahydrofolate--homocysteine methyltransferase: metH (EIO_0075).
- 2-(2'-Methylthio)ethylmalic acid <=> 3-(2'-Methylthio)ethylmalic acid (R08620, EC 4.2.1.170). Catalysed by 3-isopropylmalate/(R)-2-methylmalate dehydratase large subunit: EIO_0628.
- 2-Oxo-5-methylthiopentanoic acid <=> Homomethionine. 2-Oxo-5-methylthiopentanoic acid + L-Amino acid <=> Homomethionine + 2-Oxo acid (R08622, EC 2.6.1.-). Catalysed by branched-chain amino acid aminotransferase: EIO_2741, EIO_2780, ilvE.
- L-Homocysteine <=> L-Methionine. 5-Methyltetrahydropteroyltri-L-glutamate + L-Homocysteine <=> Tetrahydropteroyltri-L-glutamate + L-Methionine (R04405, EC 2.1.1.14). Catalysed by 5-methyltetrahydropteroyltriglutamate--homocysteine methyltransferase: EIO_2303.
- D-Glycerate <=> 2-Phospho-D-glycerate. D-Glycerate + ATP <=> 2-Phospho-D-glycerate + ADP (R08572, EC 2.7.1.165). Catalysed by glycerate 2-kinase: EIO_1613.
- 2-Phospho-D-glycerate <=> Phosphoenolpyruvate. 2-Phospho-D-glycerate <=> Phosphoenolpyruvate + H2O (R00658, EC 4.2.1.11). Catalysed by enolase 1/2/3: eno (EIO_2095).
- 2-Phospho-D-glycerate <=> 3-Phospho-D-glycerate (R01518, EC 5.4.2.12). Catalysed by 2,3-bisphosphoglycerate-independent phosphoglycerate mutase: gpmI (EIO_2619).
- Ammonia <=> L-Glutamine. L-Glutamine + H2O <=> L-Glutamate + Ammonia (R00256, EC 3.5.1.2, 6.3.5.5). Catalysed by carbamoyl-phosphate synthase large subunit: carB; carbamoyl-phosphate synthase small subunit: carA; phosphoribosylformylglycinamidine synthase subunit PurQ / glutaminase: purQ (EIO_1092).
- L-Proline <=> (S)-1-Pyrroline-5-carboxylate. L-Proline + NAD+ <=> (S)-1-Pyrroline-5-carboxylate + NADH + H+ (R01248, EC 1.5.1.2). Catalysed by pyrroline-5-carboxylate reductase: proC (EIO_0839).
- L-Proline <=> (S)-1-Pyrroline-5-carboxylate. L-Proline + NADP+ <=> (S)-1-Pyrroline-5-carboxylate + NADPH + H+ (R01251, EC 1.5.1.2). Catalysed by pyrroline-5-carboxylate reductase: proC.
- L-Proline <=> (S)-1-Pyrroline-5-carboxylate. L-Proline + Quinone <=> (S)-1-Pyrroline-5-carboxylate + Hydroquinone (R01253, EC 1.5.5.2). Catalysed by RHH-type transcriptional regulator, proline utilization regulon repressor / proline dehydrogenase / delta 1-pyrroline-5-carboxylate dehydrogenase: EIO_2204.
- Links D-Glyceraldehyde and D-Glycerate. D-Glyceraldehyde + NAD+ + H2O <=> D-Glycerate + NADH + H+ (R01752, EC 1.2.1.3). Catalysed by aldehyde dehydrogenase (NAD+): ald, EIO_2382.
- Phosphatidate <=> CDP-diacylglycerol. CTP + Phosphatidate <=> Diphosphate + CDP-diacylglycerol (R01799, EC 2.7.7.41). Catalysed by phosphatidate cytidylyltransferase: EIO_1567.
- Phosphatidate <=> 1-Acyl-sn-glycerol 3-phosphate. Phosphatidate + CoA <=> 1-Acyl-sn-glycerol 3-phosphate + Acyl-CoA (R02241, EC 2.3.1.51). Catalysed by 1-acyl-sn-glycerol-3-phosphate acyltransferase: EIO_0588.
- ADP <=> ATP. ATP + NDP <=> ADP + Nucleoside triphosphate (R00331, EC 2.7.4.6). Catalysed by nucleoside-diphosphate kinase: ndk (EIO_1658).
- L-Glutamate 5-semialdehyde <=> L-Glutamyl 5-phosphate. L-Glutamate 5-semialdehyde + Orthophosphate + NADP+ <=> L-Glutamyl 5-phosphate + NADPH + H+ (R03313, EC 1.2.1.41). Catalysed by glutamate-5-semialdehyde dehydrogenase: EIO_0423.
- N-Acetyl-L-glutamate 5-semialdehyde <=> N-Acetyl-L-glutamate 5-phosphate. N-Acetyl-L-glutamate 5-semialdehyde + Orthophosphate + NADP+ <=> N-Acetyl-L-glutamate 5-phosphate + NADPH + H+ (R03443, EC 1.2.1.38). Catalysed by N-acetyl-gamma-glutamyl-phosphate reductase: argC (EIO_2104).
- L-Ornithine <=> Putrescine. L-Ornithine <=> Putrescine + CO2 (R00670, EC 4.1.1.17). Catalysed by ornithine decarboxylase: EIO_1733.
- sn-Glycerol 3-phosphate <=> Glycerone phosphate. sn-Glycerol 3-phosphate + NAD+ <=> Glycerone phosphate + NADH + H+ (R00842, EC 1.1.1.94). Catalysed by glycerol-3-phosphate dehydrogenase (NAD(P)+): gpsA (EIO_2682).
- sn-Glycerol 3-phosphate <=> Glycerone phosphate. sn-Glycerol 3-phosphate + NADP+ <=> Glycerone phosphate + NADPH + H+ (R00844, EC 1.1.1.94). Catalysed by glycerol-3-phosphate dehydrogenase (NAD(P)+): gpsA.
- sn-Glycerol 3-phosphate <=> 1-Acyl-sn-glycerol 3-phosphate. sn-Glycerol 3-phosphate + Acyl-CoA <=> 1-Acyl-sn-glycerol 3-phosphate + CoA (R00851, EC 2.3.1.15). Catalysed by glycerol-3-phosphate O-acyltransferase: EIO_0550.
- sn-Glycerol 3-phosphate <=> 1-Acyl-sn-glycerol 3-phosphate. Acyl phosphate + sn-Glycerol 3-phosphate <=> 1-Acyl-sn-glycerol 3-phosphate + Orthophosphate (R12241, EC 2.3.1.275). Catalysed by acyl phosphate:glycerol-3-phosphate acyltransferase: EIO_0581.
- D-Ribulose 5-phosphate <=> D-Xylulose 5-phosphate (R01529, EC 5.1.3.1). Catalysed by ribulose-phosphate 3-epimerase: rpe (EIO_2692).
- 2-Polyprenyl-6-methoxyphenol <=> 2-Polyprenyl-6-methoxy-1,4-benzoquinone. 2-Polyprenyl-6-methoxyphenol + Oxygen <=> 2-Polyprenyl-6-methoxy-1,4-benzoquinone + H2O (R08773, EC 1.14.13.-). Catalysed by 2-octaprenyl-6-methoxyphenol hydroxylase: EIO_1000, visC.
- 2-Polyprenyl-6-methoxy-1,4-benzoquinone <=> 2-Polyprenyl-3-methyl-6-methoxy-1,4-benzoquinone. 2-Polyprenyl-6-methoxy-1,4-benzoquinone + S-Adenosyl-L-methionine <=> 2-Polyprenyl-3-methyl-6-methoxy-1,4-benzoquinone + S-Adenosyl-L-homocysteine (R08774). Catalysed by demethylmenaquinone methyltransferase / 2-methoxy-6-polyprenyl-1,4-benzoquinol methylase: ubiE.
- D-Fructose 1,6-bisphosphate <=> Glycerone phosphate + D-Glyceraldehyde 3-phosphate (R01068, EC 4.1.2.13). Catalysed by fructose-bisphosphate aldolase, class I: EIO_1171.
- D-Glyceraldehyde 3-phosphate <=> Glycerone phosphate (R01015, EC 5.3.1.1). Catalysed by triosephosphate isomerase (TIM): EIO_1404.
- D-Glyceraldehyde 3-phosphate <=> 3-Phospho-D-glyceroyl phosphate. D-Glyceraldehyde 3-phosphate + Orthophosphate + NAD+ <=> 3-Phospho-D-glyceroyl phosphate + NADH + H+ (R01061, EC 1.2.1.12). Catalysed by glyceraldehyde 3-phosphate dehydrogenase (phosphorylating): EIO_2115.
- D-Glyceraldehyde 3-phosphate + D-Fructose 6-phosphate <=> D-Erythrose 4-phosphate + D-Xylulose 5-phosphate. D-Fructose 6-phosphate + D-Glyceraldehyde 3-phosphate <=> D-Erythrose 4-phosphate + D-Xylulose 5-phosphate (R01067, EC 2.2.1.1). Catalysed by transketolase: EIO_2112.
- D-Glyceraldehyde 3-phosphate + Sedoheptulose 7-phosphate <=> D-Xylulose 5-phosphate + D-Ribose 5-phosphate. Sedoheptulose 7-phosphate + D-Glyceraldehyde 3-phosphate <=> D-Ribose 5-phosphate + D-Xylulose 5-phosphate (R01641, EC 2.2.1.1). Catalysed by transketolase: EIO_2112.
- D-Ribose 5-phosphate <=> 5-Phospho-alpha-D-ribose 1-diphosphate. ATP + D-Ribose 5-phosphate <=> AMP + 5-Phospho-alpha-D-ribose 1-diphosphate (R01049, EC 2.7.6.1). Catalysed by ribose-phosphate pyrophosphokinase: EIO_0934.
- D-Ribose 5-phosphate <=> D-Ribulose 5-phosphate (R01056, EC 5.3.1.6). Catalysed by ribose 5-phosphate isomerase A: EIO_0823.
- D-Glyceraldehyde 3-phosphate + Sedoheptulose 7-phosphate <=> D-Erythrose 4-phosphate + D-Fructose 6-phosphate. Sedoheptulose 7-phosphate + D-Glyceraldehyde 3-phosphate <=> D-Erythrose 4-phosphate + D-Fructose 6-phosphate (R08575, EC 2.2.1.2). Catalysed by transaldolase: EIO_1771.
- D-Fructose 6-phosphate <=> D-Fructose 1,6-bisphosphate. D-Fructose 1,6-bisphosphate + H2O <=> D-Fructose 6-phosphate + Orthophosphate (R00762, EC 3.1.3.11). Catalysed by fructose-1,6-bisphosphatase II / sedoheptulose-1,7-bisphosphatase: glpX (EIO_2462).
- 2-Oxoadipate <=> Glutaryl-CoA. 2-Oxoadipate + CoA + NAD+ <=> Glutaryl-CoA + CO2 + NADH + H+ (R01933, EC 1.2.1.-). Catalysed by dihydrolipoyl dehydrogenase: EIO_0111, EIO_0414; 2-oxoglutarate dehydrogenase E2 component (dihydrolipoamide succinyltransferase): EIO_0113.
- Indole <=> L-Tryptophan. L-Serine + Indole <=> L-Tryptophan + H2O (R00674, EC 4.2.1.20). Catalysed by tryptophan synthase alpha chain: EIO_0732; tryptophan synthase beta chain: EIO_0728.
- Agmatine <=> Putrescine. Agmatine + H2O <=> Putrescine + Urea (R01157, EC 3.5.3.11). Catalysed by agmatinase: EIO_1395.
- Propanoyl-CoA <=> (S)-Methylmalonyl-CoA. ATP + Propanoyl-CoA + HCO3- <=> ADP + Orthophosphate + (S)-Methylmalonyl-CoA (R01859, EC 6.4.1.3). Catalysed by acetyl-CoA/propionyl-CoA/long-chain acyl-CoA carboxylase, biotin carboxylase, biotin carboxyl carrier protein: EIO_2526.
- Prephenate <=> 3-(4-Hydroxyphenyl)pyruvate. Prephenate + NAD+ <=> 3-(4-Hydroxyphenyl)pyruvate + CO2 + NADH + H+ (R01728, EC 1.3.1.12). Catalysed by cyclohexadieny/prephenate dehydrogenase: EIO_0915.
- Isocitrate <=> Oxalosuccinate. Isocitrate + NADP+ <=> Oxalosuccinate + NADPH + H+ (R01899, EC 1.1.1.42). Catalysed by isocitrate dehydrogenase: icd (EIO_1866).
- Oxalosuccinate <=> 2-Oxoglutarate. Oxalosuccinate <=> 2-Oxoglutarate + CO2 (R00268, EC 1.1.1.42). Catalysed by isocitrate dehydrogenase: icd.
- (S)-Malate <=> Fumarate. (S)-Malate <=> Fumarate + H2O (R01082, EC 4.2.1.2). Catalysed by fumarate hydratase, class II: EIO_1646.
- D-Glucose 1-phosphate <=> alpha-D-Glucose 6-phosphate (R00959, EC 5.4.2.2). Catalysed by phosphoglucomutase: pgm (EIO_1761).
- beta-D-Glucose 6-phosphate <=> D-Glucono-1,5-lactone 6-phosphate. beta-D-Glucose 6-phosphate + NADP+ <=> D-Glucono-1,5-lactone 6-phosphate + NADPH + H+ (R02736, EC 1.1.1.363, 1.1.1.49). Catalysed by glucose-6-phosphate 1-dehydrogenase: EIO_1652.
- D-Glucono-1,5-lactone 6-phosphate <=> 6-Phospho-D-gluconate. D-Glucono-1,5-lactone 6-phosphate + H2O <=> 6-Phospho-D-gluconate (R02035, EC 3.1.1.31). Catalysed by 6-phosphogluconolactonase: EIO_1651.
- 6-Phospho-D-gluconate <=> D-Ribulose 5-phosphate. 6-Phospho-D-gluconate + NADP+ <=> D-Ribulose 5-phosphate + CO2 + NADPH + H+ (R01528, EC 1.1.1.44). Catalysed by 6-phosphogluconate dehydrogenase: EIO_0833, EIO_0834.
- 6-Phospho-D-gluconate <=> D-Ribulose 5-phosphate. 6-Phospho-D-gluconate + NAD+ <=> D-Ribulose 5-phosphate + CO2 + NADH + H+ (R10221, EC 1.1.1.343). Catalysed by 6-phosphogluconate dehydrogenase: EIO_0833, EIO_0834.
- beta-D-Glucose 6-phosphate <=> D-Glucono-1,5-lactone 6-phosphate. beta-D-Glucose 6-phosphate + NAD+ <=> D-Glucono-1,5-lactone 6-phosphate + NADH + H+ (R10907, EC 1.1.1.363). Catalysed by glucose-6-phosphate 1-dehydrogenase: EIO_1652.
- D-Glucose 1-phosphate <=> D-Glucose 6-phosphate (R08639, EC 5.4.2.2). Catalysed by phosphoglucomutase: pgm.
- D-Glucose 6-phosphate <=> D-Glucose. ATP + D-Glucose <=> ADP + D-Glucose 6-phosphate (R00299, EC 2.7.1.2). Catalysed by glucokinase: EIO_1719.
- D-Glucose <=> D-Glucono-1,5-lactone. D-Glucose + Quinone <=> D-Glucono-1,5-lactone + Hydroquinone (R00305, EC 1.1.5.9). Catalysed by glucose dehydrogenase: EIO_3193.
- D-Gluconic acid <=> 6-Phospho-D-gluconate. ATP + D-Gluconic acid <=> ADP + 6-Phospho-D-gluconate (R01737, EC 2.7.1.12). Catalysed by gluconokinase: idnK (EIO_1892), EIO_3352.
- D-Glucose <=> D-Glucono-1,5-lactone. D-Glucose + Ubiquinone <=> D-Glucono-1,5-lactone + Ubiquinol (R06620, EC 1.1.5.2). Catalysed by quinoprotein glucose dehydrogenase: EIO_0680.
- 1D-myo-Inositol 3-phosphate <=> myo-Inositol. 1D-myo-Inositol 3-phosphate + H2O <=> myo-Inositol + Orthophosphate (R01187, EC 3.1.3.25). Catalysed by myo-inositol-1(or 4)-monophosphatase: EIO_2205, suhB (EIO_3151).
- L-Homoserine <=> O-Succinyl-L-homoserine. Succinyl-CoA + L-Homoserine <=> CoA + O-Succinyl-L-homoserine (R01777, EC 2.3.1.46). Catalysed by homoserine O-succinyltransferase/O-acetyltransferase: metA (EIO_1689).
- Succinate <=> Succinyl-CoA. ATP + Succinate + CoA <=> ADP + Orthophosphate + Succinyl-CoA (R00405, EC 6.2.1.5). Catalysed by succinyl-CoA synthetase alpha subunit: EIO_0116; succinyl-CoA synthetase beta subunit: sucC (EIO_0117).
- Succinate <=> Fumarate. Quinone + Succinate <=> Hydroquinone + Fumarate (R02164, EC 1.3.5.1). Catalysed by succinate dehydrogenase flavoprotein subunit: sdhA (EIO_0122); succinate dehydrogenase iron-sulfur subunit: sdhB (EIO_0126); succinate dehydrogenase cytochrome b subunit: EIO_0120; succinate dehydrogenase membrane anchor subunit: sdhD (EIO_0121).
- L-Threonine <=> Glycine. L-Threonine <=> Glycine + Acetaldehyde (R00751, EC 4.1.2.48). Catalysed by threonine aldolase: EIO_0935.
- L-Threonine <=> 2-Oxobutanoate. L-Threonine <=> 2-Oxobutanoate + Ammonia (R00996, EC 4.3.1.19). Catalysed by threonine dehydratase: EIO_0101, EIO_2737.
- Penicillin <=> 6-Aminopenicillanate. Penicillin + H2O <=> Carboxylate + 6-Aminopenicillanate (R02170, EC 3.5.1.11). Catalysed by penicillin G amidase: EIO_1347.
- Fe-coproporphyrin III <=> Coproporphyrin III. Fe-coproporphyrin III + 2 H+ <=> Coproporphyrin III + Fe2+ (R11329, EC 4.99.1.9). Catalysed by protoporphyrin/coproporphyrin ferrochelatase: hemH.
- Aminofructose 6-phosphate <=> Iminoerythrose 4-phosphate. Aminofructose 6-phosphate + D-Ribose 5-phosphate <=> Iminoerythrose 4-phosphate + Sedoheptulose 7-phosphate (R06590, EC 2.2.1.1). Catalysed by transketolase: EIO_2112.
- AMP <=> ADP. ATP + AMP <=> 2 ADP (R00127, EC 2.7.4.3). Catalysed by adenylate kinase: EIO_2575.
- IMP <=> Xanthosine 5'-phosphate. IMP + NAD+ + H2O <=> Xanthosine 5'-phosphate + NADH + H+ (R01130, EC 1.1.1.205). Catalysed by IMP dehydrogenase: EIO_1294.
- Xanthosine 5'-phosphate <=> Xanthine. Xanthosine 5'-phosphate + Diphosphate <=> Xanthine + 5-Phospho-alpha-D-ribose 1-diphosphate (R02142, EC 2.4.2.22, 2.4.2.8). Catalysed by hypoxanthine phosphoribosyltransferase: EIO_1701; xanthine phosphoribosyltransferase: gpt (EIO_1109).
- Xanthosine 5'-phosphate <=> Xanthosine. Xanthosine 5'-phosphate + H2O <=> Xanthosine + Orthophosphate (R02719, EC 3.1.3.5). Catalysed by 5'/3'-nucleotidase: EIO_1193; 5'-nucleotidase / UDP-sugar diphosphatase: EIO_2156.
- Xanthosine <=> Xanthine. Xanthosine + Orthophosphate <=> Xanthine + alpha-D-Ribose 1-phosphate (R02297, EC 2.4.2.1). Catalysed by purine-nucleoside phosphorylase: EIO_0857.
- L-Asparagine <=> L-Aspartate. L-Asparagine + H2O <=> L-Aspartate + Ammonia (R00485, EC 3.5.1.1). Catalysed by L-asparaginase: EIO_0543, ansB (EIO_1831).
- Sulfate <=> Adenylyl sulfate. ATP + Sulfate <=> Diphosphate + Adenylyl sulfate (R00529, EC 2.7.7.4). Catalysed by bifunctional enzyme CysN/CysC: EIO_2479; sulfate adenylyltransferase subunit 2: EIO_2480.
- Ethanol <=> Acetaldehyde. Ethanol + NAD+ <=> Acetaldehyde + NADH + H+ (R00754, EC 1.1.1.1). Catalysed by S-(hydroxymethyl)glutathione dehydrogenase / alcohol dehydrogenase: adhC (EIO_0283).
- 5-Phosphoribosylamine <=> 5-Phospho-alpha-D-ribose 1-diphosphate. 5-Phosphoribosylamine + Diphosphate + L-Glutamate <=> L-Glutamine + 5-Phospho-alpha-D-ribose 1-diphosphate + H2O (R01072, EC 2.4.2.14). Catalysed by amidophosphoribosyltransferase: purF (EIO_1194).
- L-Leucine <=> 4-Methyl-2-oxopentanoate. L-Leucine + 2-Oxoglutarate <=> 4-Methyl-2-oxopentanoate + L-Glutamate (R01090, EC 2.6.1.42). Catalysed by branched-chain amino acid aminotransferase: EIO_2741, EIO_2780, ilvE.
- beta-D-Glucose <=> beta-D-Glucose 6-phosphate. ATP + beta-D-Glucose <=> ADP + beta-D-Glucose 6-phosphate (R01600, EC 2.7.1.2). Catalysed by glucokinase: EIO_1719.
- Apo-[acyl-carrier protein] <=> Acyl-carrier protein. CoA + Apo-[acyl-carrier protein] <=> Adenosine 3',5'-bisphosphate + Acyl-carrier protein (R01625, EC 2.7.8.7). Catalysed by holo-[acyl-carrier protein] synthase: acpS (EIO_0604).
- alpha-D-Glucose <=> alpha-D-Glucose 6-phosphate. ATP + alpha-D-Glucose <=> ADP + alpha-D-Glucose 6-phosphate (R01786, EC 2.7.1.2). Catalysed by glucokinase: EIO_1719.
- N-Acetylornithine <=> N-Acetyl-L-glutamate 5-semialdehyde. N-Acetylornithine + 2-Oxoglutarate <=> N-Acetyl-L-glutamate 5-semialdehyde + L-Glutamate (R02283, EC 2.6.1.11). Catalysed by acetylornithine/N-succinyldiaminopimelate aminotransferase: argD (EIO_2186).
- Prunasin <=> Mandelonitrile. Prunasin + H2O <=> Mandelonitrile + D-Glucose (R02558, EC 3.2.1.21). Catalysed by beta-glucosidase: EIO_0664, EIO_1445; beta-glucosidase: EIO_1873.
- (R,R)-Butane-2,3-diol <=> (R)-Acetoin. (R,R)-Butane-2,3-diol + NAD+ <=> (R)-Acetoin + NADH + H+ (R02946, EC 1.1.1.4). Catalysed by (R,R)-butanediol dehydrogenase / meso-butanediol dehydrogenase / diacetyl reductase: EIO_0307; meso-butanediol dehydrogenase / (S,S)-butanediol dehydrogenase / diacetyl reductase: EIO_1668.
- Prunasin <=> Amygdalin. Prunasin + D-Glucose <=> Amygdalin + H2O (R02985, EC 3.2.1.21). Catalysed by beta-glucosidase: EIO_0664, EIO_1445; beta-glucosidase: EIO_1873.
- (S,S)-Butane-2,3-diol <=> (S)-Acetoin. (S,S)-Butane-2,3-diol + NAD+ <=> (S)-Acetoin + NADH + H+ (R03707, EC 1.1.1.76). Catalysed by meso-butanediol dehydrogenase / (S,S)-butanediol dehydrogenase / diacetyl reductase: EIO_1668.
- 5-Phosphoribosylamine <=> 5'-Phosphoribosylglycinamide. ATP + 5-Phosphoribosylamine + Glycine <=> ADP + Orthophosphate + 5'-Phosphoribosylglycinamide (R04144, EC 6.3.4.13). Catalysed by phosphoribosylamine---glycine ligase: EIO_0764.
- 5'-Phosphoribosylglycinamide <=> 5'-Phosphoribosyl-N-formylglycinamide. 10-Formyltetrahydrofolate + 5'-Phosphoribosylglycinamide <=> Tetrahydrofolate + 5'-Phosphoribosyl-N-formylglycinamide (R04325, EC 2.1.2.2). Catalysed by phosphoribosylglycinamide formyltransferase 1: EIO_1282.
- 5'-Phosphoribosyl-N-formylglycinamide <=> 2-(Formamido)-N1-(5'-phosphoribosyl)acetamidine. ATP + 5'-Phosphoribosyl-N-formylglycinamide + L-Glutamine + H2O <=> ADP + Orthophosphate + 2-(Formamido)-N1-(5'-phosphoribosyl)acetamidine + L-Glutamate (R04463, EC 6.3.5.3). Catalysed by phosphoribosylformylglycinamidine synthase subunit PurS: EIO_1091; phosphoribosylformylglycinamidine synthase subunit PurQ / glutaminase: purQ; phosphoribosylformylglycinamidine synthase subunit PurL: EIO_2107.
- 2-(Formamido)-N1-(5'-phosphoribosyl)acetamidine <=> Aminoimidazole ribotide. ATP + 2-(Formamido)-N1-(5'-phosphoribosyl)acetamidine <=> ADP + Orthophosphate + Aminoimidazole ribotide (R04208, EC 6.3.3.1). Catalysed by phosphoribosylformylglycinamidine cyclo-ligase: EIO_1281.
- Aminoimidazole ribotide <=> 5-Carboxyamino-1-(5-phospho-D-ribosyl)imidazole. ATP + Aminoimidazole ribotide + HCO3- <=> ADP + Orthophosphate + 5-Carboxyamino-1-(5-phospho-D-ribosyl)imidazole (R07404, EC 6.3.4.18). Catalysed by 5-(carboxyamino)imidazole ribonucleotide synthase: purK (EIO_0947).
- 5-Carboxyamino-1-(5-phospho-D-ribosyl)imidazole <=> 1-(5-Phospho-D-ribosyl)-5-amino-4-imidazolecarboxylate (R07405, EC 5.4.99.18). Catalysed by 5-(carboxyamino)imidazole ribonucleotide mutase: EIO_0948.
- 1-(5-Phospho-D-ribosyl)-5-amino-4-imidazolecarboxylate <=> 1-(5'-Phosphoribosyl)-5-amino-4-(N-succinocarboxamide)-imidazole. ATP + 1-(5-Phospho-D-ribosyl)-5-amino-4-imidazolecarboxylate + L-Aspartate <=> ADP + Orthophosphate + 1-(5'-Phosphoribosyl)-5-amino-4-(N-succinocarboxamide)-imidazole (R04591, EC 6.3.2.6). Catalysed by phosphoribosylaminoimidazole-succinocarboxamide synthase: EIO_1090.
- 1-(5'-Phosphoribosyl)-5-amino-4-(N-succinocarboxamide)-imidazole <=> 1-(5'-Phosphoribosyl)-5-amino-4-imidazolecarboxamide. 1-(5'-Phosphoribosyl)-5-amino-4-(N-succinocarboxamide)-imidazole <=> Fumarate + 1-(5'-Phosphoribosyl)-5-amino-4-imidazolecarboxamide (R04559, EC 4.3.2.2). Catalysed by adenylosuccinate lyase: EIO_2254.
- 2-Octaprenyl-6-methoxy-1,4-benzoquinone <=> 2-Octaprenyl-3-methyl-6-methoxy-1,4-benzoquinone. 2-Octaprenyl-6-methoxy-1,4-benzoquinone + S-Adenosyl-L-methionine <=> 2-Octaprenyl-3-methyl-6-methoxy-1,4-benzoquinone + S-Adenosyl-L-homocysteine (R04990). Catalysed by demethylmenaquinone methyltransferase / 2-methoxy-6-polyprenyl-1,4-benzoquinol methylase: ubiE.
- Ethanol <=> Acetaldehyde. Ethanol + 2 Ferricytochrome c <=> 2 Ferrocytochrome c + Acetaldehyde + 2 H+ (R05198, EC 1.1.2.8). Catalysed by alcohol dehydrogenase (cytochrome c): EIO_0653, EIO_1909, EIO_2636, EIO_2658.
- meso-2,3-Butanediol <=> (S)-Acetoin. meso-2,3-Butanediol + NAD+ <=> (S)-Acetoin + NADH + H+ (R10504, EC 1.1.1.-). Catalysed by (R,R)-butanediol dehydrogenase / meso-butanediol dehydrogenase / diacetyl reductase: EIO_0307.
- meso-2,3-Butanediol <=> (R)-Acetoin. meso-2,3-Butanediol + NAD+ <=> (R)-Acetoin + NADH + H+ (R10505, EC 1.1.1.-). Catalysed by meso-butanediol dehydrogenase / (S,S)-butanediol dehydrogenase / diacetyl reductase: EIO_1668.
- Very-long-chain acyl-CoA <=> Very-long-chain alpha-carboxyacyl-CoA. ATP + Very-long-chain acyl-CoA + HCO3- <=> ADP + Orthophosphate + Very-long-chain alpha-carboxyacyl-CoA (R13256, EC 6.4.1.-). Catalysed by acetyl-CoA/propionyl-CoA/long-chain acyl-CoA carboxylase, biotin carboxylase, biotin carboxyl carrier protein: EIO_2526.
- UDP-glucose <=> D-Glucose 1-phosphate. UTP + D-Glucose 1-phosphate <=> Diphosphate + UDP-glucose (R00289, EC 2.7.7.9). Catalysed by UTP--glucose-1-phosphate uridylyltransferase: gtaB (EIO_2699).
- D-Fructose <=> D-Fructose 6-phosphate. ATP + D-Fructose <=> ADP + D-Fructose 6-phosphate (R00760, EC 2.7.1.4). Catalysed by fructokinase: EIO_2130.
- Sucrose <=> D-Fructose. Sucrose + H2O <=> D-Fructose + D-Glucose (R00801, EC 3.2.1.20). Catalysed by alpha-glucosidase: EIO_1868.
- UDP-glucose <=> alpha,alpha'-Trehalose 6-phosphate. UDP-glucose + alpha-D-Glucose 6-phosphate <=> UDP + alpha,alpha'-Trehalose 6-phosphate (R02737, EC 2.4.1.15). Catalysed by trehalose 6-phosphate synthase: otsA (EIO_0074).
- alpha,alpha'-Trehalose 6-phosphate <=> alpha,alpha-Trehalose. alpha,alpha'-Trehalose 6-phosphate + H2O <=> alpha,alpha-Trehalose + Orthophosphate (R02778, EC 3.1.3.12). Catalysed by trehalose 6-phosphate phosphatase: otsB (EIO_0073).
- Links UDP-glucose and UDP-6-sulfoquinovose. UDP-glucose + Sulfite <=> UDP-6-sulfoquinovose + H2O (R05775, EC 3.13.1.1). Catalysed by UDP-sulfoquinovose synthase: EIO_0713.
- Prephytoene diphosphate <=> all-trans-Phytoene + Diphosphate (R07270, EC 2.5.1.32). Catalysed by 15-cis-phytoene synthase: EIO_1072.
- Enzyme N6-(dihydrolipoyl)lysine + NAD+ <=> Enzyme N6-(lipoyl)lysine + NADH + H+ (R07618, EC 1.8.1.4). Catalysed by dihydrolipoyl dehydrogenase: EIO_0111, EIO_0414.

## Other genes on the map
- EIO_0993: pyruvate phosphate dikinase [K01006; EC 2.7.9.1]
- EIO_1384: fatty acid/phospholipid synthesis protein PlsX [K03621; EC 2.3.1.274]

## Modules complete in this genome
- Valine/isoleucine biosynthesis, pyruvate => valine / 2-oxobutanoate => isoleucine (M00019)
- Cysteine biosynthesis, serine => cysteine (M00021)
- Shikimate pathway, phosphoenolpyruvate + erythrose-4P => chorismate (M00022)
- Tryptophan biosynthesis, chorismate => tryptophan (M00023)
- C10-C20 isoprenoid biosynthesis, bacteria (M00364)
- Leucine biosynthesis, 2-oxoisovalerate => 2-oxoisocaproate (M00432)
- Heme biosynthesis, animals and fungi, glycine => heme (M00868)
- dTDP-L-Rha biosynthesis, Glc-1P => dTDP-L-Rha (M00793)

## Related pathways
- Glycolysis / Gluconeogenesis; Citrate cycle (TCA cycle); Pentose phosphate pathway; Ascorbate and aldarate metabolism; Mycolic acid biosynthesis; Ubiquinone and other terpenoid-quinone biosynthesis; Arginine biosynthesis; Purine metabolism; Alanine, aspartate and glutamate metabolism; Glycine, serine and threonine metabolism; Monobactam biosynthesis; Cysteine and methionine metabolism; Valine, leucine and isoleucine degradation; Valine, leucine and isoleucine biosynthesis; Lysine biosynthesis; Carbapenem biosynthesis; Histidine metabolism; Tryptophan metabolism; Phenylalanine, tyrosine and tryptophan biosynthesis; Novobiocin biosynthesis; Cyanoamino acid metabolism; Starch and sucrose metabolism; Streptomycin biosynthesis; Polyketide sugar unit biosynthesis; Acarbose and validamycin biosynthesis; Glycerolipid metabolism; Glycerophospholipid metabolism; Glyoxylate and dicarboxylate metabolism; Butanoate metabolism; Riboflavin metabolism; Pantothenate and CoA biosynthesis; Porphyrin metabolism; Terpenoid backbone biosynthesis; Carotenoid biosynthesis; Biosynthesis of various plant secondary metabolites
